# Metabolic pathways - Streptococcus pneumoniae P1031 (serotype 1) (part 4 of 4)
KEGG pathway spp01100
Organism: Streptococcus pneumoniae P1031 (serotype 1) (Prokaryotes > Bacteria > Bacilli > Streptococcus)
The steps and any description are KEGG's general ones. This genome's genes are matched to them by orthology.

Further reactions:
  HCO3- <=> CO2. HCO3- + H+ <=> CO2 + H2O (R10092, EC 4.2.1.1). Catalysed by carbonic anhydrase: SPP_0089.
  Starch <=> Dextrin. Starch <=> Dextrin + Maltose (R02112, EC 3.2.1.1). Catalysed by alpha-amylase: SPP_1401.
  Maltodextrin <=> Maltose. Maltodextrin + H2O <=> Maltose (R11262, EC 3.2.1.1). Catalysed by alpha-amylase: SPP_1401.
  Maltose <=> D-Glucose. Amylose + n D-Glucose <=> n Maltose (R05196, EC 2.4.1.25). Catalysed by 4-alpha-glucanotransferase: malQ.
  S-Adenosyl-L-homocysteine <=> S-Inosyl-L-homocysteine. S-Adenosyl-L-homocysteine + H2O <=> S-Inosyl-L-homocysteine + Ammonia (R00193, EC 3.5.4.28). Catalysed by 5-methylthioadenosine/S-adenosylhomocysteine deaminase: SPP_1375.
  Tetrahydrobiopterin <=> 7,8-Dihydrobiopterin. Tetrahydrobiopterin + NADP+ <=> 7,8-Dihydrobiopterin + NADPH + H+ (R11765, EC 1.5.1.3). Catalysed by dihydrofolate reductase: folA.
  N-Acetylneuraminate <=> N-Acetyl-D-mannosamine. N-Acetylneuraminate <=> N-Acetyl-D-mannosamine + Pyruvate (R01811, EC 4.1.3.3). Catalysed by N-acetylneuraminate lyase: SPP_1350, SPP_1694.
  Galactosylceramide <=> GM4. Galactosylceramide + N-Acetylneuraminate <=> GM4 + H2O (R04018, EC 3.2.1.18). Catalysed by sialidase-1: SPP_1704, SPP_1709.
  Propanoate <=> Propanoyl phosphate. ATP + Propanoate <=> ADP + Propanoyl phosphate (R01353, EC 2.7.2.1). Catalysed by acetate kinase: ackA.
  D-Galactosamine 6-phosphate <=> D-Tagatose 6-phosphate. D-Galactosamine 6-phosphate + H2O <=> D-Tagatose 6-phosphate + Ammonia (R08365, EC 3.5.99.-). Catalysed by D-galactosamine 6-phosphate deaminase/isomerase: SPP_0129.
  D-Tagatose 6-phosphate <=> D-Tagatose 1,6-bisphosphate. D-Tagatose 6-phosphate + ATP <=> D-Tagatose 1,6-bisphosphate + ADP (R03236, EC 2.7.1.11, 2.7.1.144). Catalysed by 6-phosphofructokinase 1: pfkA; tagatose 6-phosphate kinase: lacC (SPP_1232).
  D-Tagatose 1,6-bisphosphate <=> D-Glyceraldehyde 3-phosphate. D-Tagatose 1,6-bisphosphate <=> Glycerone phosphate + D-Glyceraldehyde 3-phosphate (R01069, EC 4.1.2.40). Catalysed by tagatose 1,6-diphosphate aldolase: lacD (SPP_1231).
  D-Tagatose 6-phosphate <=> D-Tagatose 1,6-bisphosphate. CTP + D-Tagatose 6-phosphate <=> CDP + D-Tagatose 1,6-bisphosphate (R03237, EC 2.7.1.11). Catalysed by 6-phosphofructokinase 1: pfkA.
  D-Tagatose 6-phosphate <=> D-Tagatose 1,6-bisphosphate. UTP + D-Tagatose 6-phosphate <=> UDP + D-Tagatose 1,6-bisphosphate (R03238, EC 2.7.1.11). Catalysed by 6-phosphofructokinase 1: pfkA.
  D-Tagatose 6-phosphate <=> D-Tagatose 1,6-bisphosphate. ITP + D-Tagatose 6-phosphate <=> IDP + D-Tagatose 1,6-bisphosphate (R03239, EC 2.7.1.11). Catalysed by 6-phosphofructokinase 1: pfkA.
  myo-Inositol 4-phosphate <=> myo-Inositol. myo-Inositol 4-phosphate + H2O <=> myo-Inositol + Orthophosphate (R01186, EC 3.1.3.25). Catalysed by myo-inositol-1(or 4)-monophosphatase: SPP_1422.
  Glycerone <=> Glycerol. Glycerol + NAD+ <=> Glycerone + NADH + H+ (R01034, EC 1.1.1.6). Catalysed by glycerol dehydrogenase: SPP_0305.
  Agmatine <=> N-Carbamoylputrescine. Agmatine + H2O <=> N-Carbamoylputrescine + Ammonia (R01416, EC 3.5.3.12). Catalysed by agmatine deiminase: aguA (SPP_0929).
  N-Carbamoylputrescine <=> Putrescine. N-Carbamoylputrescine + H2O <=> Putrescine + CO2 + Ammonia (R01152, EC 3.5.1.53). Catalysed by N-carbamoylputrescine amidase: aguB (SPP_0930).
  Putrescine <=> N-Acetylputrescine. Acetyl-CoA + Putrescine <=> CoA + N-Acetylputrescine (R01154, EC 2.3.1.57). Catalysed by diamine N-acetyltransferase: SPP_1025.
  Carboxyspermidine <=> Spermidine. Carboxyspermidine <=> Spermidine + CO2 (R09081, EC 4.1.1.96). Catalysed by carboxynorspermidine decarboxylase: nspC.
  Agmatine <=> N1-[(S)-3-amino-3-carboxypropyl]agmatine. N1-[(S)-3-amino-3-carboxypropyl]agmatine + NADP+ + H2O <=> Agmatine + L-Aspartate 4-semialdehyde + NADPH + H+ (R13291, EC 1.5.1.55). Catalysed by carboxyaminopropylagmatine dehydrogenase: lys (SPP_0927).
  N1-[(S)-3-amino-3-carboxypropyl]agmatine <=> N1-(3-Aminopropyl)agmatine. N1-[(S)-3-amino-3-carboxypropyl]agmatine <=> N1-(3-Aminopropyl)agmatine + CO2 (R13284, EC 4.1.1.127). Catalysed by carboxyaminopropylagmatine decarboxylase: nspC.
  3,4-Dihydroxymandelaldehyde <=> 3,4-Dihydroxyphenylethyleneglycol. 3,4-Dihydroxyphenylethyleneglycol + NAD+ <=> 3,4-Dihydroxymandelaldehyde + NADH + H+ (R04880, EC 1.1.1.1). Catalysed by acetaldehyde dehydrogenase / alcohol dehydrogenase: SPP_2062; alcohol dehydrogenase, propanol-preferring: SPP_0334.
  3'-Phosphoadenylyl sulfate <=> Adenylyl sulfate. 3'-Phosphoadenylyl sulfate + H2O <=> Adenylyl sulfate + Orthophosphate (R00508, EC 3.1.3.7). Catalysed by bifunctional oligoribonuclease and PAP phosphatase NrnA: SPP_1338.
  Lactose <=> alpha-D-Glucose + D-Galactose. Lactose + H2O <=> alpha-D-Glucose + D-Galactose (R01678, EC 3.2.1.23). Catalysed by beta-galactosidase: SPP_0665.
  Lactose <=> Lactose 6'-phosphate. Protein N(pi)-phospho-L-histidine + Lactose <=> Protein histidine + Lactose 6'-phosphate (R04393, EC 2.7.1.207). Catalysed by lactose PTS system EIIA component: SPP_0501, SPP_1229; lactose PTS system EIICB component: SPP_0503, SPP_1228.
  Lactose 6'-phosphate <=> D-Galactose 6-phosphate. Lactose 6'-phosphate + H2O <=> beta-D-Glucose + D-Galactose 6-phosphate (R03256, EC 3.2.1.85). Catalysed by 6-phospho-beta-galactosidase: lacG1 (SPP_0502), lacG2 (SPP_1227).
  D-Galactose 6-phosphate <=> D-Tagatose 6-phosphate (R03240, EC 5.3.1.26). Catalysed by galactose-6-phosphate isomerase: lacB (SPP_1233), lacA (SPP_1234).
  Raffinose <=> Sucrose. Raffinose + H2O <=> D-Galactose + Sucrose (R01103, EC 3.2.1.22). Catalysed by alpha-galactosidase: SPP_1904.
  Raffinose <=> Melibiose. Raffinose + H2O <=> Melibiose + D-Fructose (R02410, EC 3.2.1.26). Catalysed by beta-fructofuranosidase: SPP_1740, SPP_1793.
  Melibiose <=> D-Glucose. Melibiose + H2O <=> D-Galactose + D-Glucose (R01101, EC 3.2.1.22). Catalysed by alpha-galactosidase: SPP_1904.
  Stachyose <=> D-Gal alpha 1->6D-Gal alpha 1->6D-Glucose. Stachyose + H2O <=> D-Gal alpha 1->6D-Gal alpha 1->6D-Glucose + D-Fructose (R03635, EC 3.2.1.26). Catalysed by beta-fructofuranosidase: SPP_1740, SPP_1793.
  D-Gal alpha 1->6D-Gal alpha 1->6D-Glucose <=> D-Galactose. D-Gal alpha 1->6D-Gal alpha 1->6D-Glucose + H2O <=> D-Galactose + Melibiose (R05549, EC 3.2.1.22). Catalysed by alpha-galactosidase: SPP_1904.
  Raffinose <=> Stachyose. Stachyose + H2O <=> Raffinose + D-Galactose (R03634, EC 3.2.1.22). Catalysed by alpha-galactosidase: SPP_1904.
  sn-Glycerol 3-phosphate <=> Glycerone phosphate. sn-Glycerol 3-phosphate + NAD+ <=> Glycerone phosphate + NADH + H+ (R00842, EC 1.1.1.94). Catalysed by glycerol-3-phosphate dehydrogenase (NAD(P)+): SPP_2146.
  sn-Glycerol 3-phosphate <=> Glycerone phosphate. sn-Glycerol 3-phosphate + NADP+ <=> Glycerone phosphate + NADPH + H+ (R00844, EC 1.1.1.94). Catalysed by glycerol-3-phosphate dehydrogenase (NAD(P)+): SPP_2146.
  sn-Glycerol 3-phosphate <=> Glycerone phosphate. sn-Glycerol 3-phosphate + Oxygen <=> Glycerone phosphate + Hydrogen peroxide (R00846, EC 1.1.3.21). Catalysed by alpha-glycerophosphate oxidase: SPP_2236.
  sn-Glycerol 3-phosphate <=> Glycerol. ATP + Glycerol <=> ADP + sn-Glycerol 3-phosphate (R00847, EC 2.7.1.30). Catalysed by glycerol kinase: glpK (SPP_2237).
  sn-Glycerol 3-phosphate <=> 1-Acyl-sn-glycerol 3-phosphate. Acyl phosphate + sn-Glycerol 3-phosphate <=> 1-Acyl-sn-glycerol 3-phosphate + Orthophosphate (R12241, EC 2.3.1.275). Catalysed by acyl phosphate:glycerol-3-phosphate acyltransferase: SPP_0859.
  1,2-Diacyl-sn-glycerol <=> 1,2-Diacyl-3-alpha-D-glucosyl-sn-glycerol. UDP-glucose + 1,2-Diacyl-sn-glycerol <=> UDP + 1,2-Diacyl-3-alpha-D-glucosyl-sn-glycerol (R10850, EC 2.4.1.337). Catalysed by 1,2-diacylglycerol 3-alpha-glucosyltransferase: SPP_1082.
  N-Acetyl-D-glucosamine 6-phosphate <=> D-Glucosamine 6-phosphate. N-Acetyl-D-glucosamine 6-phosphate + H2O <=> D-Glucosamine 6-phosphate + Acetate (R02059, EC 3.5.1.25). Catalysed by N-acetylglucosamine-6-phosphate deacetylase: nagA (SPP_2094).
  N-Acetyl-D-glucosamine 6-phosphate <=> N-Acetyl-D-mannosamine 6-phosphate (R02087, EC 5.1.3.9). Catalysed by N-acylglucosamine-6-phosphate 2-epimerase: SPP_1359, SPP_1702.
  Lactosylceramide <=> Globotriaosylceramide. H2O + Globotriaosylceramide <=> D-Galactose + Lactosylceramide (R05961, EC 3.2.1.22). Catalysed by alpha-galactosidase: SPP_1904.
  Globotriaosylceramide <=> Globoside. H2O + Globoside <=> N-Acetyl-D-galactosamine + Globotriaosylceramide (R05963, EC 3.2.1.52). Catalysed by hexosaminidase: SPP_0122, SPP_2192.
  GM3 <=> GM2. GM2 + H2O <=> GM3 + N-Acetyl-D-galactosamine (R06004, EC 3.2.1.52). Catalysed by hexosaminidase: SPP_0122, SPP_2192.
  CDP-diacylglycerol <=> Phosphatidylglycerophosphate. CDP-diacylglycerol + sn-Glycerol 3-phosphate <=> CMP + Phosphatidylglycerophosphate (R01801, EC 2.7.8.5). Catalysed by CDP-diacylglycerol---glycerol-3-phosphate 3-phosphatidyltransferase: pgsA (SPP_2274).
  Phosphatidylglycerophosphate <=> Phosphatidylglycerol. Phosphatidylglycerophosphate + H2O <=> Phosphatidylglycerol + Orthophosphate (R02029, EC 3.1.3.27). Catalysed by phosphatidylglycerophosphatase: yqeG (SPP_1767).
  Cardiolipin <=> Phosphatidylglycerol. 2 Phosphatidylglycerol <=> Cardiolipin + Glycerol (R07390, EC 2.7.8.-). Catalysed by cardiolipin synthase A/B: SPP_0251.
  D-Glucose 6-phosphate <=> D-Glucose. ATP + D-Glucose <=> ADP + D-Glucose 6-phosphate (R00299, EC 2.7.1.2). Catalysed by glucokinase: SPP_0689.
  D-Glucose 6-phosphate <=> D-Fructose 6-phosphate (R00771, EC 5.3.1.9). Catalysed by glucose-6-phosphate isomerase: pgi.
  Lactosylceramide <=> Glucosylceramide. Lactosylceramide + H2O <=> Glucosylceramide + D-Galactose (R03355, EC 3.2.1.23). Catalysed by beta-galactosidase: SPP_0665.
  Lactosylceramide sulfate <=> Gangliotriaosylceramide-II3 sulfate. Gangliotriaosylceramide-II3 sulfate + H2O <=> Lactosylceramide sulfate + N-Acetyl-D-galactosamine (R12963, EC 3.2.1.52). Catalysed by hexosaminidase: SPP_0122, SPP_2192.
  Cys-Gly <=> Glycine + L-Cysteine. Cys-Gly + H2O <=> L-Cysteine + Glycine (R00899, EC 3.4.11.2). Catalysed by aminopeptidase N: SPP_0806.
  R-S-Cysteinylglycine <=> S-Substituted L-cysteine. R-S-Cysteinylglycine + H2O <=> S-Substituted L-cysteine + Glycine (R04951, EC 3.4.11.2). Catalysed by aminopeptidase N: SPP_0806.
  Glutathione disulfide <=> Glutathione. 2 Glutathione + NADP+ <=> Glutathione disulfide + NADPH + H+ (R00115, EC 1.8.1.7). Catalysed by glutathione reductase (NADPH): gor (SPP_0793).
  Glutathione disulfide <=> Glutathione. Hydrogen peroxide + 2 Glutathione <=> Glutathione disulfide + 2 H2O (R00274, EC 1.11.1.9). Catalysed by glutathione peroxidase: SPP_0349.
  L-Fucose <=> L-Fuculose (R03163, EC 5.3.1.25, 5.3.1.3). Catalysed by L-fucose/D-arabinose isomerase: fucI (SPP_2209).
  L-Fuculose 1-phosphate <=> Glycerone phosphate. L-Fuculose 1-phosphate <=> Glycerone phosphate + (S)-Lactaldehyde (R02262, EC 4.1.2.17). Catalysed by L-fuculose-phosphate aldolase: SPP_2217.
  4-Hydroxy-2-oxoglutarate <=> Glyoxylate. 4-Hydroxy-2-oxoglutarate <=> Pyruvate + Glyoxylate (R00470, EC 4.1.3.42). Catalysed by 2-dehydro-3-deoxyphosphogluconate aldolase / (4S)-4-hydroxy-2-oxoglutarate aldolase: SPP_0352.
  L-Asparagine <=> L-Aspartate. ATP + L-Aspartate + Ammonia <=> AMP + Diphosphate + L-Asparagine (R00483, EC 6.3.1.1). Catalysed by aspartate--ammonia ligase: asnA (SPP_1991).
  L-Asparagine <=> L-Aspartate. L-Asparagine + H2O <=> L-Aspartate + Ammonia (R00485, EC 3.5.1.1). Catalysed by L-asparaginase: SPP_2022.
  ITP <=> IMP. ITP + H2O <=> IMP + Diphosphate (R00720, EC 3.6.1.66). Catalysed by XTP/dITP diphosphohydrolase: SPP_1880.
  ITP <=> IDP. ATP + IDP <=> ADP + ITP (R00722, EC 2.7.4.6). Catalysed by nucleoside-diphosphate kinase: SPP_1979.
  Ethanol <=> Acetaldehyde. Ethanol + NAD+ <=> Acetaldehyde + NADH + H+ (R00754, EC 1.1.1.1). Catalysed by acetaldehyde dehydrogenase / alcohol dehydrogenase: SPP_2062; alcohol dehydrogenase, propanol-preferring: SPP_0334.
  ADP-ribose <=> D-Ribose 5-phosphate. ADP-ribose + H2O <=> AMP + D-Ribose 5-phosphate (R01054, EC 3.6.1.13, 3.6.1.-). Catalysed by ADP-ribose diphosphatase: SPP_0995.
  Butanal <=> Butanoyl-CoA. Butanal + CoA + NAD+ <=> Butanoyl-CoA + NADH + H+ (R01172, EC 1.2.1.10). Catalysed by acetaldehyde dehydrogenase / alcohol dehydrogenase: SPP_2062.
  L-Asparagine <=> 2-Oxosuccinamate. L-Asparagine + 2-Oxo acid <=> 2-Oxosuccinamate + L-Amino acid (R01346, EC 2.6.1.14). Catalysed by asparagine---oxo-acid transaminase: SPP_1567.
  Deoxycytidine <=> dCMP. dCMP + H2O <=> Deoxycytidine + Orthophosphate (R01664, EC 3.1.3.-). Catalysed by pyrimidine 5'-nucleotidase: SPP_1213.
  (R)-S-Lactoylglutathione <=> (R)-Lactate. (R)-S-Lactoylglutathione + H2O <=> Glutathione + (R)-Lactate (R01736, EC 3.1.2.6). Catalysed by hydroxyacylglutathione hydrolase: SPP_1665.
  O-Acetyl-L-homoserine <=> L-Homoserine. Acetyl-CoA + L-Homoserine <=> CoA + O-Acetyl-L-homoserine (R01776, EC 2.3.1.31). Catalysed by homoserine O-succinyltransferase/O-acetyltransferase: metA.
  O-Acetyl-L-homoserine <=> L-Homocysteine. O-Acetyl-L-homoserine + Thiosulfate + Thioredoxin + H+ <=> L-Homocysteine + Sulfite + Thioredoxin disulfide + Acetate (R02026). Catalysed by cystathionine gamma-synthase: SPP_1545.
  (S)-Lactaldehyde <=> Methylglyoxal. (S)-Lactaldehyde + NAD+ <=> Methylglyoxal + NADH + H+ (R10715, EC 1.1.1.6). Catalysed by glycerol dehydrogenase: SPP_0305.
  Nicotinamide-beta-riboside <=> Nicotinamide. Nicotinamide-beta-riboside + Orthophosphate <=> Nicotinamide + alpha-D-Ribose 1-phosphate (R02294, EC 2.4.2.1). Catalysed by purine-nucleoside phosphorylase: SPP_0837; purine-nucleoside phosphorylase: deoD.
  Nicotinamide D-ribonucleotide <=> NAD+. ATP + Nicotinamide D-ribonucleotide <=> Diphosphate + NAD+ (R00137, EC 2.7.7.18). Catalysed by nicotinate-nucleotide adenylyltransferase: nadD.
  L-Rhamnulose <=> L-Rhamnulose 1-phosphate. ATP + L-Rhamnulose <=> ADP + L-Rhamnulose 1-phosphate (R03014, EC 2.7.1.5). Catalysed by rhamnulokinase: SPP_2218.
  Deoxycytidine <=> Deoxyuridine. Deoxycytidine + H2O <=> Deoxyuridine + Ammonia (R02485, EC 3.5.4.5). Catalysed by cytidine deaminase: cdd1, cdd2.
  Deoxyuridine <=> dUMP. ATP + Deoxyuridine <=> ADP + dUMP (R02099, EC 2.7.1.21). Catalysed by thymidine kinase: tdk.
  Deoxyuridine <=> dUMP. dUMP + H2O <=> Deoxyuridine + Orthophosphate (R02102, EC 3.1.3.-). Catalysed by pyrimidine 5'-nucleotidase: SPP_1213.
  Deoxyuridine <=> Uracil. Deoxyuridine + Orthophosphate <=> Uracil + 2-Deoxy-D-ribose 1-phosphate (R02484, EC 2.4.2.2, 2.4.2.1). Catalysed by pyrimidine-nucleoside phosphorylase: SPP_0848; purine-nucleoside phosphorylase: SPP_0837; purine-nucleoside phosphorylase: deoD.
  (R)-S-Lactoylglutathione <=> Methylglyoxal. (R)-S-Lactoylglutathione <=> Glutathione + Methylglyoxal (R02530, EC 4.4.1.5). Catalysed by lactoylglutathione lyase: SPP_0968.
  beta-D-Fructose 6-phosphate <=> alpha-D-Glucose 6-phosphate. alpha-D-Glucose 6-phosphate <=> beta-D-Fructose 6-phosphate (R02740, EC 5.3.1.9). Catalysed by glucose-6-phosphate isomerase: pgi.
  2-Deoxy-D-ribose 1-phosphate <=> 2-Deoxy-D-ribose 5-phosphate (R02749, EC 5.4.2.7). Catalysed by phosphopentomutase: deoB.
  2-Deoxy-D-ribose 5-phosphate <=> D-Glyceraldehyde 3-phosphate. 2-Deoxy-D-ribose 5-phosphate <=> D-Glyceraldehyde 3-phosphate + Acetaldehyde (R01066, EC 4.1.2.4). Catalysed by deoxyribose-phosphate aldolase: deoC (SPP_0849).
  3-Oxoacyl-[acyl-carrier protein] <=> (3R)-3-Hydroxyacyl-[acyl-carrier protein]. (3R)-3-Hydroxyacyl-[acyl-carrier protein] + NADP+ <=> 3-Oxoacyl-[acyl-carrier protein] + NADPH + H+ (R02767, EC 1.1.1.100). Catalysed by 3-oxoacyl-[acyl-carrier protein] reductase: fabG, SPP_0802.
  (3R)-3-Hydroxyacyl-[acyl-carrier protein] <=> trans-2,3-Dehydroacyl-[acyl-carrier protein]. (3R)-3-Hydroxyacyl-[acyl-carrier protein] <=> trans-2,3-Dehydroacyl-[acyl-carrier protein] + H2O (R10208, EC 4.2.1.59). Catalysed by 3-hydroxyacyl-[acyl-carrier-protein] dehydratase: fabZ.
  UDP-N-acetylmuramoyl-L-alanine <=> UDP-N-acetylmuramoyl-L-alanyl-D-glutamate. ATP + UDP-N-acetylmuramoyl-L-alanine + D-Glutamate <=> ADP + Orthophosphate + UDP-N-acetylmuramoyl-L-alanyl-D-glutamate (R02783, EC 6.3.2.9). Catalysed by UDP-N-acetylmuramoylalanine--D-glutamate ligase: murD (SPP_0707).
  UDP-N-acetylmuramoyl-L-alanyl-D-glutamate <=> UDP-N-acetylmuramoyl-L-alanyl-gamma-D-glutamyl-L-lysine. ATP + UDP-N-acetylmuramoyl-L-alanyl-D-glutamate + L-Lysine <=> ADP + Orthophosphate + UDP-N-acetylmuramoyl-L-alanyl-gamma-D-glutamyl-L-lysine (R02786, EC 6.3.2.7). Catalysed by UDP-N-acetylmuramoyl-L-alanyl-D-glutamate-L-lysine ligase: SPP_1552.
  UDP-N-acetylmuramoyl-L-alanyl-gamma-D-glutamyl-L-lysine <=> UDPMurNAc(oyl-L-Ala-D-gamma-Glu-L-Lys-D-Ala-D-Ala). ATP + UDP-N-acetylmuramoyl-L-alanyl-gamma-D-glutamyl-L-lysine + D-Alanyl-D-alanine <=> ADP + Orthophosphate + UDPMurNAc(oyl-L-Ala-D-gamma-Glu-L-Lys-D-Ala-D-Ala) (R04573, EC 6.3.2.10). Catalysed by UDP-N-acetylmuramoyl-tripeptide--D-alanyl-D-alanine ligase: SPP_1688.
  UDPMurNAc(oyl-L-Ala-D-gamma-Glu-L-Lys-D-Ala-D-Ala) <=> MurAc(oyl-L-Ala-D-gamma-Glu-L-Lys-D-Ala-D-Ala)-diphospho-undecaprenol. UDPMurNAc(oyl-L-Ala-D-gamma-Glu-L-Lys-D-Ala-D-Ala) + di-trans,poly-cis-Undecaprenyl phosphate <=> UMP + MurAc(oyl-L-Ala-D-gamma-Glu-L-Lys-D-Ala-D-Ala)-diphospho-undecaprenol (R05629, EC 2.7.8.13). Catalysed by phospho-N-acetylmuramoyl-pentapeptide-transferase: mraY.
  MurAc(oyl-L-Ala-D-gamma-Glu-L-Lys-D-Ala-D-Ala)-diphospho-undecaprenol <=> Undecaprenyl-diphospho-N-acetylmuramoyl-(N-acetylglucosamine)-L-alanyl-gamma-D-glutamyl-L-lysyl-D-alanyl-D-alanine. MurAc(oyl-L-Ala-D-gamma-Glu-L-Lys-D-Ala-D-Ala)-diphospho-undecaprenol + UDP-N-acetyl-alpha-D-glucosamine <=> Undecaprenyl-diphospho-N-acetylmuramoyl-(N-acetylglucosamine)-L-alanyl-gamma-D-glutamyl-L-lysyl-D-alanyl-D-alanine + UDP (R05662, EC 2.4.1.227). Catalysed by UDP-N-acetylglucosamine--N-acetylmuramyl-(pentapeptide) pyrophosphoryl-undecaprenol N-acetylglucosamine transferase: SPP_0708.
  Undecaprenyl-diphospho-N-acetylmuramoyl-(N-acetylglucosamine)-L-alanyl-gamma-D-glutamyl-L-lysyl-D-alanyl-D-alanine <=> Undecaprenyl-diphospho-N-acetylmuramoyl-(N-acetylglucosamine)-L-alanyl-D-isoglutaminyl-L-lysyl-D-alanyl-D-alanine. ATP + Undecaprenyl-diphospho-N-acetylmuramoyl-(N-acetylglucosamine)-L-alanyl-gamma-D-glutamyl-L-lysyl-D-alanyl-D-alanine + Ammonia <=> ADP + Orthophosphate + Undecaprenyl-diphospho-N-acetylmuramoyl-(N-acetylglucosamine)-L-alanyl-D-isoglutaminyl-L-lysyl-D-alanyl-D-alanine (R05030, EC 6.3.5.13). Catalysed by lipid II isoglutaminyl synthase (glutamine-hydrolysing): SPP_1611; lipid II isoglutaminyl synthase (glutamine-hydrolysing): SPP_1610.
  Undecaprenyl-diphospho-N-acetylmuramoyl-(N-acetylglucosamine)-L-alanyl-gamma-D-glutamyl-L-lysyl-D-alanyl-D-alanine <=> Undecaprenyl-diphospho-N-acetylmuramoyl-(N-acetylglucosamine)-L-alanyl-gamma-D-glutamyl-L-lysyl-(L-alanyl)-D-alanyl-D-alanine. L-Alanyl-tRNA + Undecaprenyl-diphospho-N-acetylmuramoyl-(N-acetylglucosamine)-L-alanyl-gamma-D-glutamyl-L-lysyl-D-alanyl-D-alanine <=> tRNA(Ala) + Undecaprenyl-diphospho-N-acetylmuramoyl-(N-acetylglucosamine)-L-alanyl-gamma-D-glutamyl-L-lysyl-(L-alanyl)-D-alanyl-D-alanine (R08779, EC 2.3.2.10). Catalysed by serine/alanine adding enzyme: SPP_0629.
  Undecaprenyl-diphospho-N-acetylmuramoyl-(N-acetylglucosamine)-L-alanyl-gamma-D-glutamyl-L-lysyl-(L-alanyl)-D-alanyl-D-alanine <=> Undecaprenyl-diphospho-N-acetylmuramoyl-(N-acetylglucosamine)-L-alanyl-gamma-D-glutamyl-L-lysyl-(L-alanyl-L-alanyl)-D-alanyl-D-alanine. L-Alanyl-tRNA + Undecaprenyl-diphospho-N-acetylmuramoyl-(N-acetylglucosamine)-L-alanyl-gamma-D-glutamyl-L-lysyl-(L-alanyl)-D-alanyl-D-alanine <=> tRNA(Ala) + Undecaprenyl-diphospho-N-acetylmuramoyl-(N-acetylglucosamine)-L-alanyl-gamma-D-glutamyl-L-lysyl-(L-alanyl-L-alanyl)-D-alanyl-D-alanine (R08780, EC 2.3.2.-). Catalysed by alanine adding enzyme: SPP_0630.
  XTP <=> Xanthosine 5'-phosphate. XTP + H2O <=> Xanthosine 5'-phosphate + Diphosphate (R02720, EC 3.6.1.66). Catalysed by XTP/dITP diphosphohydrolase: SPP_1880.
  Pantetheine <=> Pantetheine 4'-phosphate. ATP + Pantetheine <=> ADP + Pantetheine 4'-phosphate (R02971, EC 2.7.1.33). Catalysed by type I pantothenate kinase: coaA.
  3-Mercaptolactate <=> Mercaptopyruvate. 3-Mercaptolactate + NAD+ <=> Mercaptopyruvate + NADH + H+ (R03104, EC 1.1.1.27). Catalysed by L-lactate dehydrogenase: SPP_1258.
  UDP-N-acetylmuramoyl-L-alanine <=> UDP-N-acetylmuramate. ATP + UDP-N-acetylmuramate + L-Alanine <=> ADP + Orthophosphate + UDP-N-acetylmuramoyl-L-alanine (R03193, EC 6.3.2.8). Catalysed by UDP-N-acetylmuramate--alanine ligase: murC (SPP_1541).
  O-Acetyl-L-homoserine <=> L-Cystathionine. O-Acetyl-L-homoserine + L-Cysteine <=> L-Cystathionine + Acetate (R03217, EC 2.5.1.48). Catalysed by cystathionine gamma-synthase: SPP_1545.
  Carbamate <=> Carbamoyl phosphate. ATP + Carbamate <=> ADP + Carbamoyl phosphate (R01395, EC 2.7.2.2, 6.3.5.5). Catalysed by carbamate kinase: arcC; carbamoyl-phosphate synthase large subunit: carB; carbamoyl-phosphate synthase small subunit: carA.
  D-Allulose 6-phosphate <=> D-Fructose 6-phosphate (R09031, EC 5.1.3.-). Catalysed by D-allulose-6-phosphate 3-epimerase: SPP_1638.
  L-Selenocysteine <=> L-Alanine + Hydrogen selenide. L-Selenocysteine + Reduced acceptor <=> Hydrogen selenide + L-Alanine + Acceptor (R03599, EC 4.4.1.16). Catalysed by cysteine desulfurase / selenocysteine lyase: SPP_0877.
  Glutaminyl-tRNA <=> L-Glutamyl-tRNA(Gln). Glutaminyl-tRNA + L-Glutamate + Orthophosphate + ADP <=> L-Glutamyl-tRNA(Gln) + L-Glutamine + ATP + H2O (R03905, EC 6.3.5.7). Catalysed by aspartyl-tRNA(Asn)/glutamyl-tRNA(Gln) amidotransferase subunit A: SPP_0468; aspartyl-tRNA(Asn)/glutamyl-tRNA(Gln) amidotransferase subunit B: SPP_0467; aspartyl-tRNA(Asn)/glutamyl-tRNA(Gln) amidotransferase subunit C: gatC (SPP_0469).
  L-Glutamyl-tRNA(Gln) <=> L-Glutamate. ATP + L-Glutamate + tRNA(Gln) <=> AMP + Diphosphate + L-Glutamyl-tRNA(Gln) (R03651, EC 6.1.1.24). Catalysed by nondiscriminating glutamyl-tRNA synthetase: gltX.
  Globoside <=> alpha-D-Galactosyl-(1->4)-beta-D-galactosyl-(1->4)-beta-D-glucosyl-(1<->1)-ceramide. alpha-D-Galactosyl-(1->4)-beta-D-galactosyl-(1->4)-beta-D-glucosyl-(1<->1)-ceramide + N-Acetyl-D-galactosamine <=> Globoside + H2O (R04184, EC 3.2.1.52). Catalysed by hexosaminidase: SPP_0122, SPP_2192.
  alpha-D-Galactosyl-(1->4)-beta-D-galactosyl-(1->4)-beta-D-glucosyl-(1<->1)-ceramide <=> Lactosylceramide. alpha-D-Galactosyl-(1->4)-beta-D-galactosyl-(1->4)-beta-D-glucosyl-(1<->1)-ceramide + H2O <=> D-Galactose + Lactosylceramide (R03618, EC 3.2.1.22). Catalysed by alpha-galactosidase: SPP_1904.
  N-Acetyl-D-galactosaminyl-(N-acetylneuraminyl)-D-galactosyl-D-glucosylceramide <=> GM3. N-Acetyl-D-galactosaminyl-(N-acetylneuraminyl)-D-galactosyl-D-glucosylceramide + H2O <=> GM3 + N-Acetyl-D-galactosamine (R04586, EC 3.2.1.52). Catalysed by hexosaminidase: SPP_0122, SPP_2192.
  GM3 <=> Lactosylceramide. Lactosylceramide + N-Acetylneuraminate <=> GM3 + H2O (R03491, EC 3.2.1.18). Catalysed by sialidase-1: SPP_1704, SPP_1709.
  L-Selenocysteine <=> L-Selenocystathionine. O-Phosphorylhomoserine + L-Selenocysteine <=> L-Selenocystathionine + Orthophosphate (R04944, EC 2.5.1.48). Catalysed by cystathionine gamma-synthase: SPP_1545.
  L-Selenocystathionine <=> Selenohomocysteine. L-Selenocystathionine + H2O <=> Selenohomocysteine + Ammonia + Pyruvate (R04941, EC 4.4.1.13). Catalysed by cysteine-S-conjugate beta-lyase: SPP_1544.
  Selenohomocysteine <=> L-Selenomethionine. Selenohomocysteine + 5-Methyltetrahydropteroyltri-L-glutamate <=> L-Selenomethionine + Tetrahydropteroyltri-L-glutamate (R09365, EC 2.1.1.14). Catalysed by 5-methyltetrahydropteroyltriglutamate--homocysteine methyltransferase: metE.
  L-Selenomethionine <=> Selenomethionyl-tRNA(Met). ATP + L-Selenomethionine + tRNA(Met) <=> AMP + Diphosphate + Selenomethionyl-tRNA(Met) (R04773, EC 6.1.1.10). Catalysed by methionyl-tRNA synthetase: metG (SPP_0797).
  L-Selenocysteine <=> L-Selenocystathionine. O-Succinyl-L-homoserine + L-Selenocysteine <=> L-Selenocystathionine + Succinate (R04946, EC 2.5.1.48). Catalysed by cystathionine gamma-synthase: SPP_1545.
  GA2 <=> Lactosylceramide. GA2 + H2O <=> Lactosylceramide + N-Acetyl-D-galactosamine (R03492, EC 3.2.1.52). Catalysed by hexosaminidase: SPP_0122, SPP_2192.
  trans-3-Chloroallyl aldehyde <=> trans-3-Chloro-2-propene-1-ol. trans-3-Chloro-2-propene-1-ol + NAD+ <=> trans-3-Chloroallyl aldehyde + NADH + H+ (R05233, EC 1.1.1.1). Catalysed by acetaldehyde dehydrogenase / alcohol dehydrogenase: SPP_2062; alcohol dehydrogenase, propanol-preferring: SPP_0334.
  cis-3-Chloroallyl aldehyde <=> cis-3-Chloro-2-propene-1-ol. cis-3-Chloro-2-propene-1-ol + NAD+ <=> cis-3-Chloroallyl aldehyde + NADH + H+ (R05234, EC 1.1.1.1). Catalysed by acetaldehyde dehydrogenase / alcohol dehydrogenase: SPP_2062; alcohol dehydrogenase, propanol-preferring: SPP_0334.
  4-Chlorocatechol <=> 5-Chloro-2-hydroxymuconic semialdehyde. 4-Chlorocatechol + Oxygen <=> 5-Chloro-2-hydroxymuconic semialdehyde (R05406, EC 1.13.11.2). Catalysed by catechol 2,3-dioxygenase: SPP_0131.
  (R)-Lipoate <=> Lipoyl-AMP. ATP + (R)-Lipoate <=> Diphosphate + Lipoyl-AMP (R07770, EC 6.3.1.20). Catalysed by lipoate---protein ligase: SPP_1203.
  N-Acetyl-D-galactosamine <=> N-Acetyl-D-galactosamine 6-phosphate. N-Acetyl-D-galactosamine + Protein N(pi)-phospho-L-histidine <=> N-Acetyl-D-galactosamine 6-phosphate + Protein histidine (R08366, EC 2.7.1.-). Catalysed by N-acetylgalactosamine PTS system EIIA component: SPP_0356; N-acetylgalactosamine PTS system EIIB component: SPP_0358; N-acetylgalactosamine PTS system EIIC component: SPP_0359; N-acetylgalactosamine PTS system EIID component: SPP_0360.
  D-Galactosamine <=> D-Galactosamine 6-phosphate. D-Galactosamine + Protein N(pi)-phospho-L-histidine <=> D-Galactosamine 6-phosphate + Protein histidine (R08367, EC 2.7.1.-). Catalysed by N-acetylgalactosamine PTS system EIIA component: SPP_0356.
  Maltose 6'-phosphate <=> Maltose. Maltose 6'-phosphate + H2O <=> Maltose + Orthophosphate (R10486, EC 3.1.3.90). Catalysed by maltose 6'-phosphate phosphatase: SPP_0770.
  Propan-2-ol <=> Acetone. Propan-2-ol + NAD+ <=> Acetone + NADH + H+ (R10703, EC 1.1.1.-). Catalysed by alcohol dehydrogenase: SPP_2093.
  Propane-1,2-diol <=> Hydroxyacetone. Propane-1,2-diol + NAD+ <=> Hydroxyacetone + NADH + H+ (R10717, EC 1.1.1.6). Catalysed by glycerol dehydrogenase: SPP_0305.
  L-Allothreonine <=> L-2-Amino-3-oxobutanoic acid. L-Allothreonine + NADP+ <=> L-2-Amino-3-oxobutanoic acid + NADPH + H+ (R10851, EC 1.1.1.381). Catalysed by 3-hydroxy acid dehydrogenase / malonic semialdehyde reductase: SPP_1938.
  (S)-2-Aminobutanoate <=> 2-Oxobutanoate. (S)-2-Aminobutanoate + 2-Oxoglutarate <=> 2-Oxobutanoate + L-Glutamate (R10991, EC 2.6.1.42). Catalysed by branched-chain amino acid aminotransferase: ilvE.
  (R)-Lipoate <=> Enzyme N6-(lipoyl)lysine. ATP + (R)-Lipoate + [Lipoyl-carrier protein]-L-lysine <=> Protein N6-(lipoyl)lysine + AMP + Diphosphate (R11143, EC 6.3.1.20). Catalysed by lipoate---protein ligase: SPP_1203.
  Acyl-[acyl-carrier protein] <=> Acyl phosphate. Acyl-[acyl-carrier protein] + Orthophosphate <=> Acyl phosphate + Acyl-carrier protein (R12240, EC 2.3.1.274). Catalysed by phosphate acyltransferase: plsX (SPP_0101).
  (R)-Lipoate <=> Lipoylprotein. ATP + (R)-Lipoate + Glycine cleavage system H <=> Lipoylprotein + AMP + Diphosphate (R12433, EC 6.3.1.20). Catalysed by lipoate---protein ligase: SPP_1203.
  Dihydrolipoate <=> Dihydrolipoyl-AMP. ATP + Dihydrolipoate <=> Dihydrolipoyl-AMP + Diphosphate (R12434). Catalysed by lipoate---protein ligase: SPP_1203.
  Acyl-[acyl-carrier protein] + Malonyl-[acyl-carrier protein] <=> 3-Oxoacyl-[acyl-carrier protein] + CO2 + Acyl-carrier protein (R02768, EC 2.3.1.179). Catalysed by 3-oxoacyl-[acyl-carrier-protein] synthase II: fabF.

Other genes on the map:
  SPP_1691: penicillin-binding protein 2B [K00687]
  atpB (SPP_1532): ATP synthase F0, A subunit [K02108]
  atpF (SPP_1531): ATP synthase F0, B subunit [K02109]
  SPP_1533: conserved domain protein [K02110]
  atpA (SPP_1529): ATP synthase F1, alpha subunit [K02111; EC 7.1.2.2, 7.2.2.1]
  atpD (SPP_1527): ATP synthase F1, beta subunit [K02112; EC 7.1.2.2, 7.2.2.1]
  atpH (SPP_1530): ATP synthase F1, delta subunit [K02113]
  atpC (SPP_1526): ATP synthase F1, epsilon subunit [K02114]
  atpG (SPP_1528): ATP synthase F1, gamma subunit [K02115]
  SPP_2216: fucose operon FucU protein [K02431; EC 5.1.3.29]
  SPP_1434: glucosamine-6-phosphate deaminase (glucosamine-6-phosphate isomerase) (gnpda) (glcn6p deaminase) [K02564; EC 3.5.99.6]
  SPP_2154: penicillin-binding protein 1B [K03693]
  SPP_0407: penicillin-binding protein 1A [K05366; EC 2.4.99.28, 3.4.16.4]
  SPP_0880: D-alanyl-D-alanine carboxypeptidase [K07258; EC 3.4.16.4]
  SPP_0646: D-alanyl-D-alanine carboxypeptidase [K07260; EC 3.4.17.14]
  SPP_2048: penicillin-binding protein 2A [K12555; EC 2.4.99.28, 3.4.16.4]
  SPP_0370: penicillin-binding protein 2X [K12556]

Modules complete in this genome:
  Valine/isoleucine biosynthesis, pyruvate => valine / 2-oxobutanoate => isoleucine (M00019)
  Cysteine biosynthesis, serine => cysteine (M00021)
  Tryptophan biosynthesis, chorismate => tryptophan (M00023)
  Riboflavin biosynthesis, plants and bacteria, GTP => riboflavin/FMN/FAD (M00125)
  C10-C20 isoprenoid biosynthesis, bacteria (M00364)
  De novo purine biosynthesis, PRPP + glutamine => IMP (M00048)
  Adenine ribonucleotide biosynthesis, IMP => ADP,ATP (M00049)
  Guanine ribonucleotide biosynthesis, IMP => GDP,GTP (M00050)
  Pyrimidine ribonucleotide biosynthesis, UMP => UDP/UTP,CDP/CTP (M00052)
  Deoxyribonucleotide biosynthesis, ADP/GDP/CDP/UDP => dATP/dGTP/dCTP/dUTP (M00053)
  C1-unit interconversion, prokaryotes (M00140)
  Glycolysis, core module involving three-carbon compounds (M00002)
  PRPP biosynthesis, ribose-5P => PRPP (M00005)
  Pentose phosphate pathway, oxidative phase, glucose-6P => ribulose-5P (M00006)
  Glycolysis (Embden-Meyerhof pathway), glucose => pyruvate (M00001)
  Proline biosynthesis, glutamate => proline (M00015)
  Methionine biosynthesis, aspartate => homoserine => methionine (M00017)
  Threonine biosynthesis, aspartate => homoserine => threonine (M00018)
  Coenzyme A biosynthesis, pantothenate => CoA (M00120)
  UDP-Glc biosynthesis, Glc => UDP-Glc (M00549)
  Ascorbate degradation, ascorbate => D-xylulose-5P (M00550)
  Galactose degradation, Leloir pathway, galactose => alpha-D-glucose-1P (M00632)
  UDP-Gal biosynthesis, Gal => UDP-Gal (M00554)
  Isoleucine biosynthesis, threonine => 2-oxobutanoate => isoleucine (M00570)
  F-type ATPase, prokaryotes and chloroplasts (M00157)
  Phosphate acetyltransferase-acetate kinase pathway, acetyl-CoA => acetate (M00579)
  Fatty acid biosynthesis, initiation (M00082)
  Fatty acid biosynthesis, elongation (M00083)
  Pyruvate oxidation, pyruvate => acetyl-CoA (M00307)
  Glycogen degradation, glycogen => glucose-6P (M00855)
  Glycogen biosynthesis, glucose-1P => glycogen/starch (M00854)
  Pyrimidine deoxyribonucleotide biosynthesis, UDP => dTTP (M00938)
  UDP-GlcNAc biosynthesis, prokaryotes, Fru-6P => UDP-GlcNAc (M00909)
  Pyridoxal phosphate biosynthesis, R5P + glyceraldehyde-3P + glutamine => pyridoxal-P (M00916)
  Thiamine salvage pathway, HMP/HET => TMP (M00899)
  UDP-MurNAc biosynthesis, Fru-6P => UDP-MurNAc (M00995)
  UDP-D-FucNAc4N biosynthesis, UDP-GlcNAc => UDP-D-FucNAc4N (M01037)
  UDP-GlcA/GalA biosynthesis, UDP-Glc => UDP-GlcA => UDP-GalA (M00999)

Related pathways:
  Glycolysis / Gluconeogenesis; Citrate cycle (TCA cycle); Pentose phosphate pathway; Pentose and glucuronate interconversions; Fructose and mannose metabolism; Galactose metabolism; Ascorbate and aldarate metabolism; Fatty acid biosynthesis; Mycolic acid biosynthesis; Oxidative phosphorylation; Arginine biosynthesis; Purine metabolism; Pyrimidine metabolism; Alanine, aspartate and glutamate metabolism; Glycine, serine and threonine metabolism; Monobactam biosynthesis; Cysteine and methionine metabolism; Valine, leucine and isoleucine degradation; Valine, leucine and isoleucine biosynthesis; Lysine biosynthesis; Arginine and proline metabolism; Carbapenem biosynthesis; Benzoate degradation; Phenylalanine, tyrosine and tryptophan biosynthesis; Taurine and hypotaurine metabolism; Selenocompound metabolism; Cyanoamino acid metabolism; D-Amino acid metabolism; Glutathione metabolism; Starch and sucrose metabolism; Other glycan degradation; Amino sugar and nucleotide sugar metabolism; Streptomycin biosynthesis; Polyketide sugar unit biosynthesis; Acarbose and validamycin biosynthesis; O-Antigen nucleotide sugar biosynthesis; Exopolysaccharide biosynthesis; Peptidoglycan biosynthesis; Teichoic acid biosynthesis; Glycerolipid metabolism; Inositol phosphate metabolism; Glycerophospholipid metabolism; Sphingolipid metabolism; Pyruvate metabolism; Xylene degradation; Chloroalkane and chloroalkene degradation; Naphthalene degradation; Glyoxylate and dicarboxylate metabolism; Propanoate metabolism; Butanoate metabolism; C5-Branched dibasic acid metabolism; One carbon pool by folate; Methane metabolism; Carbon fixation by Calvin cycle; Other carbon fixation pathways; Thiamine metabolism; Riboflavin metabolism; Vitamin B6 metabolism; Nicotinate and nicotinamide metabolism; Pantothenate and CoA biosynthesis; Biotin metabolism; Lipoic acid metabolism; Folate biosynthesis; Terpenoid backbone biosynthesis; Nitrogen metabolism; Sulfur metabolism
